One subsystem of oh2_transposed_filled_constrained (YahyaFarooqi/AntiGEM), a genome-scale metabolic model of Bacillus subtilis subsp. subtilis str. 168: 4 reactions and 4 genes.
The model file names no subsystems; reactions are grouped by the subsystem or pathway that their identifiers have in BiGG, VMH, KEGG or MetaCyc, so a group may be only a fragment of its pathway.

1. Phosphoglycerate dehydrogenase, EC 1.1.1.95
   3-Phospho-D-glycerate + Nicotinamide adenine dinucleotide -> 3-Phosphohydroxypyruvate + H+ + Nicotinamide adenine dinucleotide - reduced  (cytosol)
   Genes: serA [BSU23070]

2. Phosphoserine transaminase, EC 2.6.1.52
   3-Phosphohydroxypyruvate + L-Glutamate -> 2-Oxoglutarate + O-Phospho-L-serine  (cytosol)
   Genes: serC [BSU10020]

3. Phosphoserine phosphatase (L-serine), EC 3.1.3.3
   H2O + O-Phospho-L-serine -> Phosphate + L-Serine  (cytosol)
   Genes: rsbX [BSU04740]

4. Glycine hydroxymethyltransferase, reversible, EC 2.1.2.1
   L-Serine + 5,6,7,8-Tetrahydrofolate -> Glycine + H2O + 5,10-Methylenetetrahydrofolate  (cytosol)
   Genes: glyA [BSU36900]

Subsystem: Glycine and Serine Metabolism